EMBL GEMs Succinivibrio dextrinosolvens DSM 3072: Transport
Organism: Succinivibrio dextrinosolvens DSM 3072
63 reactions and 68 genes.
The model file names no subsystems; reactions are grouped by the subsystem or pathway that their identifiers have in BiGG, VMH, KEGG or MetaCyc, so a group may be only a fragment of its pathway.

reaction | equation | compartment | EC | gene rule | PMID
2  hydroxymethyl phenol transport inout via proton symport | H+ [extracellular space] + 2 Hydroxymethyl phenol [extracellular space] ⇌ H+ [cytosol] + 2 Hydroxymethyl phenol [cytosol] | several | - | - | -
L arabinitol transport via passive diffusion | L Arabinitol [extracellular space] ⇌ L Arabinitol [cytosol] | several | - | - | -
4 aminobenzoate extracellular to cytosol | 4-Aminobenzoate [extracellular space] ⇌ 4-Aminobenzoate [cytosol] | several | - | - | -
Adenosine transport in via proton symport | Adenosine [extracellular space] + H+ [extracellular space] → Adenosine [cytosol] + H+ [cytosol] | several | - | WP_078928042.1 or WP_078928631.1 | -
L-arabinose transport via proton symport | L-Arabinose [extracellular space] + H+ [extracellular space] ⇌ L-Arabinose [cytosol] + H+ [cytosol] | several | - | WP_078928268.1 or WP_078929365.1 | -
Arbutin transport via PEPPyr PTS | Phosphoenolpyruvate [cytosol] + Arbutin [extracellular space] → Arbutin 6-phosphate [cytosol] + Pyruvate [cytosol] | several | - | WP_031492353.1 and WP_078929123.1 and WP_078929221.1 | -
L asparagine reversible transport via proton symport | L-Asparagine [extracellular space] + H+ [extracellular space] ⇌ L-Asparagine [cytosol] + H+ [cytosol] | several | - | WP_078929551.1 | -
L aspartate reversible transport via proton symport | L-Aspartate [extracellular space] + H+ [extracellular space] ⇌ L-Aspartate [cytosol] + H+ [cytosol] | several | - | WP_078928173.1 or WP_078929551.1 | -
R R  butanediol transport | R R 2 3 Butanediol [cytosol] ⇌ R R 2 3 Butanediol [extracellular space] | several | - | - | -
Butanesulfonate transport via ABC system | ATP [cytosol] + H2O [cytosol] + Butanesulfonate [extracellular space] → ADP [cytosol] + H+ [cytosol] + Phosphate [cytosol] + Butanesulfonate [cytosol] | several | - | - | -
Cadmium transport out via ABC system | ATP [cytosol] + Cadmium [cytosol] + H2O [cytosol] → ADP [cytosol] + H+ [cytosol] + Phosphate [cytosol] + Cadmium [extracellular space] | several | 3.6.3.46 | WP_078928594.1 or WP_078929076.1 | -
Cadminum transport out via antiport | Cadmium [cytosol] + H+ [extracellular space] + Potassium [extracellular space] → H+ [cytosol] + Potassium [cytosol] + Cadmium [extracellular space] | several | - | WP_078928503.1 | -
Copper export via ATPase | ATP [cytosol] + Cu2+ [cytosol] + H2O [cytosol] → ADP [cytosol] + H+ [cytosol] + Phosphate [cytosol] + Cu2+ [extracellular space] | several | 3.6.3.4 | WP_078928594.1 or WP_078928599.1 | -
Cytidine transport in via proton symport | Cytidine [extracellular space] + H+ [extracellular space] → Cytidine [cytosol] + H+ [cytosol] | several | - | WP_078928042.1 or WP_078928631.1 | -
D-alanine transport via proton symport | D-Alanine [extracellular space] + H+ [extracellular space] ⇌ D-Alanine [cytosol] + H+ [cytosol] | several | - | WP_078928802.1 or WP_078929306.1 | -
Dodecanoate transport via proton symport | Dodecanoate (n-C12:0) [periplasm] + H+ [periplasm] → Dodecanoate (n-C12:0) [cytosol] + H+ [cytosol] | several | - | - | -
D-serine transport via proton symport | H+ [extracellular space] + D-Serine [extracellular space] ⇌ H+ [cytosol] + D-Serine [cytosol] | several | - | WP_078929306.1 | -
Iron (II) transport via ABC system | ATP [cytosol] + H2O [cytosol] + Fe2+ [extracellular space] → ADP [cytosol] + Fe2+ [cytosol] + H+ [cytosol] + Phosphate [cytosol] | several | - | WP_078929075.1 or (WP_074944803.1 and WP_078929075.1) | -
D-fructose transport via PEP:Pyr PTS | Phosphoenolpyruvate [cytosol] + D-Fructose [extracellular space] → D-Fructose 1-phosphate [cytosol] + Pyruvate [cytosol] | several | - | WP_078928242.1 or (WP_031492353.1 and WP_078928242.1 and WP_078929221.1) | -
D-fructose transport in via proton symport (periplasm) | D-Fructose [periplasm] + H+ [periplasm] → D-Fructose [cytosol] + H+ [cytosol] | several | - | WP_078928268.1 | -
D-galactose transport via ABC system | ATP [cytosol] + H2O [cytosol] + D-Galactose [extracellular space] → ADP [cytosol] + D-Galactose [cytosol] + H+ [cytosol] + Phosphate [cytosol] | several | 3.6.3.17 | WP_078929016.1 | -
Galactarate transport in via proton symport | H+ [extracellular space] + D Galactarate [extracellular space] → H+ [cytosol] + D Galactarate [cytosol] | several | - | - | -
D galactose transport in via proton symport | D-Galactose [extracellular space] + H+ [extracellular space] → D-Galactose [cytosol] + H+ [cytosol] | several | - | WP_078928268.1 | -
D-gluconate transport via proton symport, reversible | D-Gluconate [extracellular space] + H+ [extracellular space] ⇌ D-Gluconate [cytosol] + H+ [cytosol] | several | - | WP_078928051.1 or WP_078928467.1 | -
D-glucose transport via PEP:Pyr PTS | Phosphoenolpyruvate [cytosol] + D-Glucose [extracellular space] → D-Glucose 6-phosphate [cytosol] + Pyruvate [cytosol] | several | - | WP_031492353.1 and WP_078927813.1 and WP_078929221.1 | -
L glutamate transport via proton symport  reversible | L-Glutamate [extracellular space] + H+ [extracellular space] ⇌ L-Glutamate [cytosol] + H+ [cytosol] | several | - | WP_078928158.1 or WP_078928173.1 or WP_078928274.1 or WP_078928559.1 | -
Na+/glutamate symport | L-Glutamate [extracellular space] + Sodium [extracellular space] → L-Glutamate [cytosol] + Sodium [cytosol] | several | - | WP_078928173.1 or WP_078928274.1 | -
Glycine betaine transport via proton symport, reversible | Glycine betaine [extracellular space] + H+ [extracellular space] ⇌ Glycine betaine [cytosol] + H+ [cytosol] | several | - | - | -
Hexadecanoate transport via proton symport | H+ [periplasm] + Hexadecanoate (n-C16:0) [periplasm] → H+ [cytosol] + Hexadecanoate (n-C16:0) [cytosol] | several | - | WP_078928443.1 | -
Mercury transport | Hg2+ [extracellular space] ⇌ Hg2+ [cytosol] | several | - | - | -
Hydroquinone transport inout via proton symport | H+ [extracellular space] + Hydroquinone [extracellular space] ⇌ H+ [cytosol] + Hydroquinone [cytosol] | several | - | - | -
Indoleacetaldehyde transport  extracellular | Indole 3 acetaldehyde [cytosol] ⇌ Indole 3 acetaldehyde [extracellular space] | several | - | - | -
Inosine transport in via proton symport | H+ [extracellular space] + Inosine [extracellular space] → H+ [cytosol] + Inosine [cytosol] | several | - | WP_078928042.1 | -
Inositol transport in via proton symport | H+ [extracellular space] + Myo-Inositol [extracellular space] ⇌ H+ [cytosol] + Myo-Inositol [cytosol] | several | - | - | -
L-leucine transport in via sodium symport | L-Leucine [periplasm] + Sodium [periplasm] ⇌ L-Leucine [cytosol] + Sodium [cytosol] | several | - | - | -
Malate HNa lactate antiporter | L-Lactate [cytosol] + Sodium [cytosol] + 2 H+ [extracellular space] + L-Malate [extracellular space] → 2 H+ [cytosol] + L-Malate [cytosol] + L-Lactate [extracellular space] + Sodium [extracellular space] | several | - | WP_078929120.1 | -
L malate reversible transport via proton symport | H+ [extracellular space] + L-Malate [extracellular space] ⇌ H+ [cytosol] + L-Malate [cytosol] | several | - | WP_078929551.1 | -
Maltose transport via ABC system | ATP [cytosol] + H2O [cytosol] + Maltose [extracellular space] → ADP [cytosol] + H+ [cytosol] + Maltose [cytosol] + Phosphate [cytosol] | several | 3.6.3.19 | (WP_078928707.1 and WP_078928708.1 and WP_078928712.1) or (WP_078928711.1 and WP_078929177.1 and WP_078929178.1 and WP_078929179.1 and WP_078929193.1) | -
Maltohexaose transport via ABC system | ATP [cytosol] + H2O [cytosol] + Maltohexaose [extracellular space] → ADP [cytosol] + H+ [cytosol] + Maltohexaose [cytosol] + Phosphate [cytosol] | several | - | WP_078928711.1 and WP_078929177.1 and WP_078929178.1 and WP_078929179.1 and WP_078929193.1 | -
Maltotriose transport via ABC system | ATP [cytosol] + H2O [cytosol] + Maltotriose [extracellular space] → ADP [cytosol] + H+ [cytosol] + Maltotriose [cytosol] + Phosphate [cytosol] | several | 3.6.3 | WP_078928711.1 and WP_078929177.1 and WP_078929178.1 and WP_078929179.1 and WP_078929193.1 | -
L-methionine transport via ABC system | ATP [cytosol] + H2O [cytosol] + L-Methionine [extracellular space] → ADP [cytosol] + H+ [cytosol] + L-Methionine [cytosol] + Phosphate [cytosol] | several | - | (WP_031491970.1 and WP_078927740.1 and WP_078928103.1) or (WP_078928960.1 and WP_078928962.1 and WP_078929395.1) | -
L methionine R oxide transport via ABC system | ATP [cytosol] + H2O [cytosol] + L methionine R oxide [extracellular space] → ADP [cytosol] + H+ [cytosol] + Phosphate [cytosol] + L methionine R oxide [cytosol] | several | - | WP_031491970.1 and WP_078927740.1 and WP_078928103.1 | -
NADH: quinone oxidoreductas, NQR-type | 4 H+ [cytosol] + Sodium [cytosol] + NADH [cytosol] + Ubiquinone-8 [cytosol] → NAD+ [cytosol] + Ubiquinol-8 [cytosol] + 3 H+ [periplasm] + Sodium [periplasm] | several | - | WP_031491364.1 and WP_078929442.1 and WP_078929443.1 and WP_078929444.1 and WP_078929445.1 and WP_078929446.1 | -
Nickel transport via ABC system | ATP [cytosol] + H2O [cytosol] + Nickel [extracellular space] → ADP [cytosol] + H+ [cytosol] + Nickel [cytosol] + Phosphate [cytosol] | several | 3.6.3.24 | - | -
Nitrite transport in via proton symport, reversible | H+ [extracellular space] + Nitrite [extracellular space] ⇌ H+ [cytosol] + Nitrite [cytosol] | several | - | - | -
Octadecanoate transport via proton symport | H+ [periplasm] + Octadecanoate (n-C18:0) [periplasm] → H+ [cytosol] + Octadecanoate (n-C18:0) [cytosol] | several | - | WP_078929242.1 | -
Octadecenoate transport via proton symport | H+ [periplasm] + Octadecenoate (n-C18:1) [periplasm] → H+ [cytosol] + Octadecenoate (n-C18:1) [cytosol] | several | - | WP_078929242.1 | -
Phosphate transport in/out via three Na+ symporter | 3 Sodium [extracellular space] + Phosphate [extracellular space] → 3 Sodium [cytosol] + Phosphate [cytosol] | several | - | WP_078927785.1 | -
Putrescine transport via ABC system | ATP [cytosol] + H2O [cytosol] + Putrescine [extracellular space] → ADP [cytosol] + H+ [cytosol] + Phosphate [cytosol] + Putrescine [cytosol] | several | 3.6.3.31 | WP_078929205.1 and WP_078929544.1 and WP_078929545.1 and WP_078929549.1 | -
Agmatine/putrescine antiporter (periplasm) | Putrescine [cytosol] + Agmatine [periplasm] ⇌ Agmatine [cytosol] + Putrescine [periplasm] | several | - | - | -
QUINtex | Quinate [extracellular space] ⇌ Quinate [periplasm] | several | - | - | -
D-ribose transport via ABC system | ATP [cytosol] + H2O [cytosol] + D-Ribose [extracellular space] → ADP [cytosol] + H+ [cytosol] + Phosphate [cytosol] + D-Ribose [cytosol] | several | 3.6.3.17 | (WP_031492042.1 and WP_078927808.1 and WP_078928109.1 and WP_078928110.1) or (WP_078929332.1 and WP_078929333.1 and WP_078929334.1 and WP_078929335.1) | -
Salicin transport via PEP:Pyr PTS | Phosphoenolpyruvate [cytosol] + Salicin [extracellular space] → Pyruvate [cytosol] + Salicin 6-phosphate [cytosol] | several | - | WP_031492353.1 and WP_078929123.1 and WP_078929221.1 | -
L serine reversible transport via proton symport | H+ [extracellular space] + L-Serine [extracellular space] ⇌ H+ [cytosol] + L-Serine [cytosol] | several | - | WP_078928211.1 | -
Sulfate transport in via proton symport | H+ [extracellular space] + Sulfate [extracellular space] → H+ [cytosol] + Sulfate [cytosol] | several | - | WP_078929556.1 | -
Spermidine transport in via proton symport | H+ [periplasm] + Spermidine [periplasm] → H+ [cytosol] + Spermidine [cytosol] | several | - | - | -
Sulfur diffusion | Sulfur [extracellular space] ⇌ Sulfur [cytosol] | several | - | none (spontaneous) | -
Thymidine transport in via proton symport | H+ [extracellular space] + Thymidine [extracellular space] → H+ [cytosol] + Thymidine [cytosol] | several | - | WP_078928042.1 or WP_078928631.1 | -
Uracil transport in via proton symport | H+ [extracellular space] + Uracil [extracellular space] → H+ [cytosol] + Uracil [cytosol] | several | - | WP_078927913.1 | -
Xanthine transport in via proton symport | H+ [extracellular space] + Xanthine [extracellular space] → H+ [cytosol] + Xanthine [cytosol] | several | - | WP_031491892.1 | -
D-xylose transport via ABC system | ATP [cytosol] + H2O [cytosol] + D-Xylose [extracellular space] → ADP [cytosol] + H+ [cytosol] + Phosphate [cytosol] + D-Xylose [cytosol] | several | - | WP_078928871.1 and WP_078928872.1 and WP_078928873.1 | -
D-xylose transport in via proton symport | H+ [extracellular space] + D-Xylose [extracellular space] → H+ [cytosol] + D-Xylose [cytosol] | several | - | WP_078928268.1 | -
Zinc transport out via antiport | Zinc [cytosol] + H+ [extracellular space] + Potassium [extracellular space] → H+ [cytosol] + Potassium [cytosol] + Zinc [extracellular space] | several | - | WP_078928503.1 | -

Genes: WP_078928042.1, WP_078928631.1, WP_078928268.1, WP_078929365.1, WP_031492353.1, WP_078929123.1, WP_078929221.1, WP_078929551.1, WP_078928173.1, WP_078928594.1, WP_078929076.1, WP_078928503.1, WP_078928599.1, WP_078928802.1, WP_078929306.1, WP_078929075.1, WP_074944803.1, WP_078928242.1, WP_078929016.1, WP_078928051.1, WP_078928467.1, WP_078927813.1, WP_078928158.1, WP_078928274.1, WP_078928559.1, WP_078928443.1, WP_078929120.1, WP_078928707.1, WP_078928708.1, WP_078928712.1, WP_078928711.1, WP_078929177.1, WP_078929178.1, WP_078929179.1, WP_078929193.1, WP_031491970.1, WP_078927740.1, WP_078928103.1, WP_078928960.1, WP_078928962.1, WP_078929395.1, WP_031491364.1, WP_078929442.1, WP_078929443.1, WP_078929444.1, WP_078929445.1, WP_078929446.1, WP_078929242.1, WP_078927785.1, WP_078929205.1, WP_078929544.1, WP_078929545.1, WP_078929549.1, WP_031492042.1, WP_078927808.1, WP_078928109.1, WP_078928110.1, WP_078929332.1, WP_078929333.1, WP_078929334.1, WP_078929335.1, WP_078928211.1, WP_078929556.1, WP_078927913.1, WP_031491892.1, WP_078928871.1, WP_078928872.1, WP_078928873.1